Automatically generated from KEGG database (eljungqvist/eciGEL): Nitrogen metabolism
Organism: an organism or community that the file does not name
3 reactions and 5 genes.

- Oxygen + Reduced FMN + Ethylnitronate <=> H2O + FMN + 2 H+ + Acetaldehyde + Nitrite in the cytosol. ethylnitronate:oxygen 2-oxidoreductase (nitrite-forming) (EC 1.13.12.16), encoded by IB49_01360. Rhea 26461; KEGG R00025. Included by getKEGGModelForOrganism (using HMMs)
- Nitrate + Hydroquinone (C15603) <=> H2O + Nitrite + Quinone in the cytosol. nitrite:quinone oxidoreductase (EC 1.7.5.1), encoded by IB49_01145 or IB49_01150 or IB49_01160. Rhea 56147; KEGG R09497. Included by getKEGGModelForOrganism (using HMMs)
- 2 H+ + 2 Reduced ferredoxin + Nitrate => H2O + Nitrite + 2 Oxidized ferredoxin in the cytosol. nitrite:ferredoxin oxidoreductase (EC 1.7.7.2), encoded by IB49_01330. Rhea 21831; KEGG R00791. Included by getKEGGModelForOrganism (using HMMs)

Genes: IB49_01360, IB49_01330, IB49_01145, IB49_01150, IB49_01160